Leucine degradation in Pseudomonas aeruginosa
Subsystem of all_models_refined (auz107/DS_Lab), a genome-scale metabolic model of Pseudomonas aeruginosa. It holds 7 reactions and 7 genes.

1. acetyl-CoA C-acetyltransferase (ACACT1)
   2 Acetyl-CoA → Acetoacetyl-CoA + Coenzyme A  (cytosol)
   Genes: atoB

2. 3-oxoacid CoA-transferase (Succinyl-CoA: acetoacetate) (OCOAT1r)
   Acetoacetate + Succinyl-CoA ⇌ Acetoacetyl-CoA + Succinate  (cytosol)
   Genes: dhcA

3. leucine transaminase (LEUTA), EC 2.6.1.42, 2.6.1.6, 2.6.1.67
   2-Oxoglutarate + L-Leucine ⇌ 4-Methyl-2-oxopentanoate + L-Glutamate  (cytosol)
   Genes: ilvE

4. L-leucine dehydrogenase (LLEUDr), EC 1.4.1.9
   H2O + L-Leucine + Nicotinamide adenine dinucleotide ⇌ 4-Methyl-2-oxopentanoate + H+ + Nicotinamide adenine dinucleotide - reduced + Ammonium  (cytosol)
   Genes: ldh

5. 3-methyl-2-oxobutanoate dehydrogenase (2-methylpropanoyl-transferring). (ODHi)
   4-Methyl-2-oxopentanoate + H+ + Lipoamide → S-(3-Methylbutanoyl)-dihydrolipoamide + CO2  (cytosol)
   Genes: bkdA1

6. S-(3-Methylbutanoyl)-dihydrolipoamide (3MBT)
   S-(3-Methylbutanoyl)-dihydrolipoamide + Coenzyme A → Dihydrolipoamide + Isovaleryl-CoA  (cytosol)
   Genes: sucB

7. methylglutaconyl-CoA hydratase (MGCOAH)
   3-Methylglutaconyl-CoA + H2O ⇌ Hydroxymethylglutaryl-CoA  (cytosol)
   Genes: liuC

Genes: sucB, atoB, ilvE, ldh, liuC, dhcA, bkdA1